Phenylalanine metabolism in Sphingobacterium sp. ML3W
Subsystem of KBase model GCF_000747525.1, a genome-scale metabolic model of Sphingobacterium sp. ML3W. It holds 4 reactions and 6 genes.
The model file names no subsystems; reactions are grouped by the subsystem or pathway that their identifiers have in BiGG, VMH, KEGG or MetaCyc, so a group may be only a fragment of its pathway.

1. 2-phenylacetamide amidohydrolase, EC 3.5.1.4
   H2O + H+ + 2-Phenylacetamide ⇌ NH3 + PACT  (cytosol)
   Genes: KO02_RS19100
   KEGG R02540

2. (S)-3-hydroxyacyl-CoA:NAD+ oxidoreductase, EC 1.1.1.157, 1.1.1.35
   NAD + 4 H+ + (3S)-3-Hydroxyadipyl-CoA ⇌ NADH + 3-Oxoadipyl-CoA  (cytosol)
   Genes: KO02_RS19895 and KO02_RS06355
   KEGG R06941

3. L-Phenylalanine:2-oxoglutarate aminotransferase, EC 2.6.1.1, 2.6.1.5, 2.6.1.57
   2-Oxoglutarate + L-Phenylalanine ⇌ L-Glutamate + Phenylpyruvate  (cytosol)
   Genes: KO02_RS12345 or KO02_RS03090
   KEGG R00694

4. Phenylpyruvate:oxygen oxidoreductase (hydroxylating,decarboxylating), EC 1.13.11.27
   O2 + Phenylpyruvate → CO2 + 2-Hydroxyphenylacetate  (cytosol)
   Genes: KO02_RS16190
   KEGG R01372